One subsystem of TBhypo680Balanced (celawson87/reverseEcology), a genome-scale metabolic model of an organism or community that the file does not name: 3 reactions and 2 genes.

reaction | equation | compartment | EC | gene rule | PMID
fumarate reductase | Fumarate + Menaquinol 8 <-> Succinate + Menaquinone 8 | cytoplasm | 1.3.99.1 | (kb|g.234918.CDS.1011 and kb|g.234918.CDS.1012) or kb|g.234918.CDS.1012 | -
fumarate reductase | Fumarate + 2-Demethylmenaquinol 8 <-> Succinate + 2-Demethylmenaquinone 8 | cytoplasm | 1.3.99.1 | (kb|g.234918.CDS.1011 and kb|g.234918.CDS.1012) or kb|g.234918.CDS.1012 | -
succinate dehydrogenase (irreversible) | Succinate + Ubiquinone-8 <-> Fumarate + Ubiquinol-8 | cytoplasm | 1.3.99.1 | (kb|g.234918.CDS.1011 and kb|g.234918.CDS.1012) or kb|g.234918.CDS.1012 | -

Subsystem: YgfZ|TCA Cycle|Succinate dehydrogenase|Serine-glyoxylate cycle